Exchange phytohormone in Ralstonia pseudosolanacearum GMI1000
Subsystem of Ralstonia solanacearum GMI1000 iRP1476 (SysBioInra/RBApy), a genome-scale metabolic model of Ralstonia pseudosolanacearum GMI1000. It holds 7 reactions and 7 genes.

1. Indole 3 acetamide exchange (EX_iad_e_)
   Indole 3 acetamide [extracellular] ⇌ Indole 3 acetamide [boundary]
   Genes: e0174

2. Indole 3 acetate exchange (EX_ind3ac_e_)
   Indole 3 acetate [extracellular] ⇌ Indole 3 acetate [boundary]
   Genes: e0178

3. Indole 3 acetonitrile exchange (EX_ind3acnl_e_)
   Indole 3 acetonitrile [extracellular] ⇌ Indole 3 acetonitrile [boundary]
   Genes: e0179

4. 1 Aminocyclopropane 1 carboxylate exchange (EX_acpc_e)
   1 Aminocyclopropane 1 carboxylate [extracellular] ⇌ 1 Aminocyclopropane 1 carboxylate [boundary]
   Genes: e0046

5. indole 3 acetaldehyde exchange (EX_id3acald_e_)
   Indole 3 acetaldehyde [extracellular] ⇌ Indole 3 acetaldehyde [boundary]
   Genes: e0175

6. ethylene_exchange (EX_etle_e_)
   ethylene [extracellular] ⇌ ethylene [boundary]
   Genes: e0112

7. cytokinin_exchange (EX_tzea_e_)
   cytokinin [extracellular] ⇌ cytokinin [boundary]
   Genes: e0436